525283.9 (emmamglass/PATHGENN): Alanine, aspartate and glutamate metabolism
Organism: Fusobacterium nucleatum subsp. nucleatum ATCC 23726
11 reactions and 14 genes.
The model file names no subsystems; reactions are grouped by the subsystem or pathway that their identifiers have in BiGG, VMH, KEGG or MetaCyc, so a group may be only a fragment of its pathway.
The model names genes by KEGG entries, such as hbv:ABIV_0873. These are probably homologs, not this organism's own genes.

reaction | equation | compartment | EC | gene rule | PMID
Carbon-Dioxide:Ammonia Ligase (Adp-Forming,Carbamate-Phosphorylating) | H2O + 2 ATP + CO2 + NH3 => Carbamoylphosphate + 2 ADP + Phosphate + 3 H+ | cytosol | 6.3.4.16, 6.3.4.16- | - | -
Glucosamine--Fructose-6-Phosphate Aminotransferase (Isomerizing) | D-fructose-6-phosphate + L-Glutamine <=> D-Glucosamine phosphate + L-Glutamate | cytosol | 2.6.1.16 | hbv:ABIV_0873 or fte:Fluta_0895 or fnu:FN0452 | -
GOGAT | NADP + 2 L-Glutamate <=> NADPH + 2-Oxoglutarate + L-Glutamine + H+ | cytosol | 1.4.1.13 | fgo:C4N16_06300 | -
Glutamate Dehydrogenase 2 | H2O + NADP + L-Glutamate <=> NADPH + NH3 + 2-Oxoglutarate + H+ | cytosol | 1.4.1.3, 1.4.1.4 | fgo:C4N16_06300 | -
ALT | 2-Oxoglutarate + L-Alanine <=> Pyruvate + L-Glutamate | cytosol | 2.6.1.2 | bks:BBKW_1024 | -
2-oxoglutarate-glutamate aminotransferase | 2-Oxoglutarate + L-Aspartate <=> L-Glutamate + Oxaloacetate | cytosol | 2.6.1.1 | aman:B6F84_11190 or fnu:FN1152 | -
L-Glutamate:NAD+ oxidoreductase (deaminating) | H2O + NAD + L-Glutamate <=> NADH + NH3 + 2-Oxoglutarate + H+ | cytosol | 1.4.1.2, 1.4.1.3, 1.4.1.4 | fnu:FN0488 | -
GLUN | H2O + L-Glutamine => NH3 + L-Glutamate | cytosol | 3.5.1.2, 3.5.1.38, 6.3.5.4 | fnu:FN0422 or fnu:FN1397 or fnu:FN0421 | -
L-Aspartate:ammonia ligase (AMP-forming) | L-Aspartate + ATP + NH3 => L-Asparagine + PPi + AMP + 2 H+ | cytosol | 6.3.1.1, 6.3.5.4 | fnu:FN0776 | -
ASNN | H2O + L-Asparagine => NH3 + L-Aspartate | cytosol | 3.5.1.1, 3.5.1.38 | fnu:FN0751 | -
L-ASPARTATE-OXIDASE-RXN | H2O + O2 + L-Aspartate => NH3 + H2O2 + Oxaloacetate | cytosol | 1.4.3.16, 1.4.3.2 | fnu:FN0009 | -